One subsystem of 1496.3082.PATRIC.KEGGprot.bhi (csbl/cdifficile_diet_interactions), a genome-scale metabolic model of an organism or community that the file does not name: 20 reactions and 74 genes.
The model file names no subsystems; reactions are grouped by the subsystem or pathway that their identifiers have in BiGG, VMH, KEGG or MetaCyc, so a group may be only a fragment of its pathway.
The model names genes by KEGG entries, such as bcoa:BF29_3047. These are probably homologs, not this organism's own genes.

- beta-D-Mannose + Protein N-pros-phosphohistidine <-> D-mannose-6-phosphate + Protein histidine in the cytosol. Protein-N(pai)-phosphohistidine:sugar N(pai)-phosphotransferase (EC 2.7.1.69), encoded by bcoa:BF29_3047 or cdf:CD630_04910 or cdf:CD630_30700 or tto:Thethe_01739 or lca:LSEI_2776 or tep:TepRe1_1697 or cdf:CD630_32780 or pdc:CDIF630_03351 or cdf:CD630_32770 or bcl:ABC4073 or cdf:CD630_30670 or abae:CL176_08740 or cdf:CD630_04930 or lcs:LCBD_0389 or cdf:CD630_30690 or cdf:CD630_02840 or cdc:CD196_0451 or lzh:D1B17_12095 or cdf:CD630_10740.
- D-Mannose1-phosphate <-> D-mannose-6-phosphate in the cytosol. D-Mannose 6-phosphate 1,6-phosphomutase (EC 5.4.2.8), encoded by lmf:LMOf2365_1901.
- D-mannose-6-phosphate <-> 6-O-phosphonato-beta-D-fructofuranose in the cytosol. D-mannose-6-phosphate aldose-ketose-isomerase (EC 5.3.1.8), encoded by cdf:CD630_24910 or pyn:PNA2_1456.
- PPi + 6-O-phosphonato-beta-D-fructofuranose <-> 1,6-di-O-phosphonato-beta-D-fructofuranose + Phosphate + H+ in the cytosol. Diphosphate:Beta-D-Fructose-6-Phosphate 1-Phosphotransferase (EC 2.7.1.90), encoded by cdf:CD630_31100.
- NAD + D-mannitol-1-phosphate <-> NADH + H+ + 6-O-phosphonato-beta-D-fructofuranose in the cytosol. D-Mannitol-1-Phosphate:Nad+ 5-Oxidoreductase (EC 1.1.1.140), encoded by cdf:CD630_23310.
- ATP + D-Fructose <-> ADP + H+ + 6-O-phosphonato-beta-D-fructofuranose in the cytosol. ATP:D-fructose 6-phosphotransferase (EC 2.7.1.1, 2.7.1.4), encoded by cdf:CD630_18060.
- Sorbitol + Protein N-pros-phosphohistidine <-> D-mannitol-1-phosphate + Protein histidine in the cytosol. Protein-N(pai)-phosphohistidine:sugar N(pai)-phosphotransferase (EC 2.7.1.69), encoded by cdf:CD630_24140 or cdf:CD630_24170 or cdf:CD630_07640 or cdf:CD630_07670 or cdf:CD630_24180 or pdc:CDIF630_00883 or pdc:CDIF630_00884.
- NAD + D-mannitol-1-phosphate <-> NADH + H+ + D-fructose-6-phosphate in the cytosol. D-sorbitol-6-phosphate:NAD 2-oxidoreductase (EC 1.1.1.140), encoded by cdf:CD630_07680.
- D-Fructose + Protein N-pros-phosphohistidine <-> D-fructose-1-phosphate + Protein histidine in the cytosol. Protein-N(pai)-phosphohistidine:sugar N(pai)-phosphotransferase (EC 2.7.1.69), encoded by cdf:CD630_31340 or tep:TepRe1_2251 or pdc:CDIF630_03298 or cdf:CD630_02060 or puf:UFO1_3332 or cdf:CD630_30140 or cdc:CD196_2334 or cdf:CD630_30750 or far:ABE41_017920 or bpu:BPUM_0217 or cdf:CD630_25670 or cdf:CD630_30150 or lae:LBAT_0788 or gwc:GWCH70_3394 or hli:HLI_15845 or pdc:CDIF630_03417 or roc:HF520_02025 or cdf:CD630_25660 or cdf:CD630_22690.
- ATP + D-fructose-1-phosphate <-> ADP + H+ + D-fructose-1,6-bisphosphate in the cytosol. Fructose-1-Phosphate Kinase (EC 2.7.1.56), encoded by cdc:CD196_2125.
- D-fructose-1-phosphate <-> D-Glyceraldehyde + Glycerone-phosphate in the cytosol. D-Fructose 1-phosphate D-glyceraldehyde-3-phosphate-lyase (EC 4.1.2.13), encoded by cdc:CD196_0388 or cdf:CD630_31350.
- L-Fuculose1-phosphate <-> L-Lactaldehyde + Glycerone-phosphate in the cytosol. L-Fuculose-1-Phosphate Lactaldehyde-Lyase (EC 4.1.2.17), encoded by cdf:CD630_22770 or cdf:CD630_00450.
- D-Mannitol + Protein N-pros-phosphohistidine <-> 1-O-phosphonato-D-mannitol + Protein histidine in the cytosol. Protein-N(pai)-phosphohistidine:sugar N(pai)-phosphotransferase (EC 2.7.1.69), encoded by esx:ESOMN_v1c03080 or cdf:CD630_23320 or cdc:CD196_2177 or dat:HRM2_08670.
- L-Sorbose + Protein N-pros-phosphohistidine <-> L-Sorbose 1P + Protein histidine in the cytosol. Protein-N(pai)-phosphohistidine:sugar N(pai)-phosphotransferase (EC 2.7.1.69), encoded by cdy:F3K33_23370.
- Sorbitol + NAD <-> D-Fructose + NADH + H+ in the cytosol. D-Glucitol:NAD+ 2-oxidoreductase (EC 1.1.1.124, 1.1.1.138, 1.1.1.14), encoded by cdf:CD630_23240 or cdf:CD630_04900 or cdf:CD630_22790 or cdf:CD630_23230.
- Levan + H2O <-> D-Fructose in the cytosol. beta-D-Fructan fructohydrolase (EC 3.2.1.80), encoded by fro:AALO17_21710.
- ALPHA-D-GLUCOSE <-> D-Fructose in the cytosol. alpha-D-Glucose aldose-ketose-isomerase (EC 5.3.1.5), encoded by cdf:CD630_30640.
- D-Allose 6-phosphate <-> Allulose 6-phosphate in the cytosol. D-Allose-6-Phosphate Aldose-Ketose-Isomerase (EC 5.3.1.-), encoded by hor:Hore_17930 or cdf:CD630_23200 or cdf:CD630_34800.
- GTP + D-Mannose1-phosphate -> PPi + GDP-mannose in the cytosol. Mannose-1-Phosphate Guanylyltransferase (EC 2.7.7.13), encoded by cdf:CD630_27790 or ful:C4N20_04100 or pyn:PNA2_1456.
- L-Fucose + NAD <-> L-Fucono-1,5-lactone + NADH + H+ in the cytosol. L-fucose:NAD+ 1-oxidoreductase (EC 1.1.1.122), encoded by rxy:Rxyl_3006.

Subsystem: Fructose and mannose metabolism